Galactose metabolism in Odoribacter laneus YIT 12061
Subsystem of AGORA 1.03 Odoribacter laneus YIT 12061, a genome-scale metabolic model of Odoribacter laneus YIT 12061. It holds 5 reactions and 13 genes.

reaction | equation | compartment | EC | gene rule | PMID
DDPGALA: 2-dehydro-3-deoxy-6-phosphogalactonate aldolase | 2-Dehydro-3-deoxy-D-galactonate 6-phosphate <=> Glyceraldehyde 3-phosphate + pyruvate | cytosol | 4.1.2.21, 4.1.2.55 | g.27487.CDS.2233 | -
GALU: UTP-Glucose-1-Phosphate Uridylyltransferase | D-Glucose 1-phosphate + H+ + UTP <=> Diphosphate + UDPglucose | cytosol | - | unknown gene | -
UDPG4E: UDPglucose 4-Epimerase | UDPglucose <=> UDP-D-galactose(2-) | cytosol | 5.1.3.2 | g.27487.CDS.2504 or g.27487.CDS.3010 or g.27487.CDS.126 | -
LACZ: b-galactosidase | H2O + Lactose => D-Galactose + D-glucose | cytosol | 3.2.1.108, 3.2.1.23 | (g.27487.CDS.3118 or g.27487.CDS.1362 or g.27487.CDS.2479 or g.27487.CDS.1866 or g.27487.CDS.2674 or g.27487.CDS.331 or g.27487.CDS.2331 or g.27487.CDS.1529) or (g.27487.CDS.2674 or g.27487.CDS.1529 or g.27487.CDS.2331 or g.27487.CDS.331 or g.27487.CDS.1362 or g.27487.CDS.3118 or g.27487.CDS.2479 or g.27487.CDS.1866) | -
GALK: Galactokinase | ATP + D-Galactose => ADP + (2R,3R,4S,5R,6R)-3,4,5-trihydroxy-6-(hydroxymethyl)oxan-2-yl phosphate + H+ | cytosol | - | g.27487.CDS.1151 | -